# Nitrogen cycle - Methanocaldococcus vulcanius
KEGG pathway mvu01310
Organism: Methanocaldococcus vulcanius (Prokaryotes > Archaea > Methanobacteriota > Methanocaldococcus)
Derived from the reference map by orthology, which does not show that the pathway is active here.
Class: Pathway map

This map is essentially the same as map00910 Nitrogen metabolism, but an emphasis here is how chemical compounds are transformed as a biogeochemical cycle and how different microorganisms are involved in specific transformation processes represented by KEGG module M numbers. They include: nitrogen fixation of converting atmospheric nitrogen to ammonia by diazotrophs, such as Rhizobium and Klebsiella, nitrification or oxidation of ammonia to nitrite and nitrate by denitrifying bacteria, such as Nitrosospira, denitrification or reduction of nitrate ultimately to molecular nitrogen by denitrifying bacteria, such as Pseudomonas, dissimilatory nitrate reduction from nitrate to ammonia by many bacteria including Enterobacteria, and annamox or anaerobic ammonium oxidation for conversion of nitrite and ammonium ion directly to molecular nitrogen by certain Planctomycetota. In the nitrogen cycle, eukaryotes are involved only in the energy-consuming assimilatory nitrate reduction. More details of organism groups responsible for each transformation step can be viewed from Taxonomy mapping.

## Reactions
  Nitrogen => Ammonia. 16 ATP + Nitrogen + 8 Reduced ferredoxin + 8 H+ + 16 H2O <=> 16 Orthophosphate + 16 ADP + 8 Oxidized ferredoxin + 2 Ammonia + Hydrogen (R05185, EC 1.18.6.1). Catalysed by nitrogenase molybdenum-iron protein alpha chain: Metvu_1084; nitrogenase iron protein NifH: Metvu_0884, Metvu_1081; nitrogenase molybdenum-iron protein beta chain: Metvu_1085.

## Modules complete in this genome
  Nitrogen fixation, nitrogen => ammonia (M00175)
